Burkholderia.gladioli_15_model (LanCong07/maize): Nitrogen metabolism
Organism: Burkholderia gladioli
6 reactions and 2 genes.
The model file names no subsystems; reactions are grouped by the subsystem or pathway that their identifiers have in BiGG, VMH, KEGG or MetaCyc, so a group may be only a fragment of its pathway.

- Allantoin + H2O -> Allantoate + H+ in the cytosol. Allantoinase (EC 3.5.2.5), no gene assigned.
- ATP + CO2 + Ammonium <-> ADP + Carbamoyl phosphate + 2 H+ in the cytosol. Carbamate kinase (EC 2.7.2.2), no gene assigned.
- H+ + Nicotinamide adenine dinucleotide - reduced + Nitrate -> H2O + Nicotinamide adenine dinucleotide + Nitrite in the cytosol. Nitrate reductase (NADH) (EC 1.7.1.1, 1.7.1.2), encoded by bin1_SPAdes_re_assembly_contigs_fa_46.
- H2O + 2 H+ + (-)-Ureidoglycolate -> CO2 + Glyoxylate + 2 Ammonium in the cytosol. Ureidoglycolate hydrolase (EC 3.5.1.116, 3.5.3.19), no gene assigned.
- ATP + Bicarbonate + Urea <-> ADP + Allophanate + H+ + Phosphate in the cytosol. Urea carboxylase (EC 6.3.4.6), encoded by bin1_SPAdes_re_assembly_contigs_fa_31.
- Allophanate + H2O + 3 H+ -> 2 CO2 + 2 Ammonium in the cytosol. Allophanate hydrolase (EC 3.5.1.54), encoded by bin1_SPAdes_re_assembly_contigs_fa_31.